KBase model GCF_001618885.1: Peptidoglycan biosynthesis
Organism: Staphylococcus condimenti
7 reactions and 4 genes.
The model file names no subsystems; reactions are grouped by the subsystem or pathway that their identifiers have in BiGG, VMH, KEGG or MetaCyc, so a group may be only a fragment of its pathway.

reaction | equation | compartment | EC | gene rule | PMID
Undecaprenyl-diphosphate phosphohydrolase | H2O + Bactoprenyl diphosphate → Phosphate + 2 H+ + Undecaprenylphosphate | cytosol | 3.6.1.27 | A4G25_RS06035 | -
UDPMurAc(oyl-L-Ala-D-gamma-Glu-L-Lys-D-Ala-D-Ala):undecaprenyl-phosphate phospho-N-acetylmuramoyl-pentapeptide-transferase | Undecaprenylphosphate + UDPMurAc(oyl-L-Ala-D-gamma-Glu-L-Lys-D-Ala-D-Ala) ⇌ UMP + MurAc(oyl-L-Ala-D-gamma-Glu-L-Lys-D-Ala-D-Ala)-diphospho- undecaprenol | cytosol | 2.7.8.13 | A4G25_RS03420 | -
UDP-N-acetylmuramoyl-L-alanyl-gamma-D-glutamyl-meso-2,6-diaminopimeloyl-D-alanyl-D-alanine:undecaprenyl-phosphate phospho-N-acetylmuramoyl-pentapeptide-transferase | Undecaprenylphosphate + UDP-N-acetylmuramoyl-L-alanyl-D-glutamyl-6-carboxy-L-lysyl-D-alanyl- D-alanine ⇌ UMP + Undecaprenyl-diphospho-N-acetylmuramoyl-L-alanyl-D-glutamyl-meso-2-6-diaminopimeloyl-D-alanyl-D-alanine | cytosol | 2.7.8.13 | A4G25_RS03420 | -
UDP-N-acetyl-D-glucosamine:undecaprenyl-diphospho-N-acetylmuramoyl-L-alanyl-gamma-D-glutamyl-meso-2,6-diaminopimeloyl-D-alanyl-D-alanine 4-beta-N-acetylglucosaminlytransferase | UDP-N-acetylglucosamine + Undecaprenyl-diphospho-N-acetylmuramoyl-L-alanyl-D-glutamyl-meso-2-6-diaminopimeloyl-D-alanyl-D-alanine ⇌ UDP + Undecaprenyl-diphospho-N-acetylmuramoyl--N-acetylglucosamine-L-ala-D-glu-meso-2-6-diaminopimeloyl-D-ala-D-ala | cytosol | 2.4.1.227 | A4G25_RS02165 | -
Undecaprenyl-diphospho-N-acetylmuramoyl-(N-acetylglucosamine)- | ATP + NH3 + Undecaprenyl-diphospho-N-acetylmuramoyl--N-acetylglucosamine-L-ala-D-glu-meso-2-6-diaminopimeloyl-D-ala-D-ala → ADP + Phosphate + H+ + Undecaprenyl-diphospho-N-acetylmuramoyl-(N-acetylglucosamine)-L-alanyl-D-glutaminyl-meso-2,6-diaminopimeloyl-D-alanyl-D-alanine | cytosol | 6.3.1.2 | A4G25_RS02675 | -
UDP-N-acetyl-D-glucosamine:N-acetyl-alpha-D-muramyl(oyl-L-Ala-gamma-D-Glu-L-Lys-D-Ala-D-Ala)-diphosphoundecaprenol 4-beta-N-acetylglucosaminlytransferase | UDP-N-acetylglucosamine + MurAc(oyl-L-Ala-D-gamma-Glu-L-Lys-D-Ala-D-Ala)-diphospho- undecaprenol ⇌ UDP + Undecaprenyl-diphospho-N-acetylmuramoyl-(N-acetylglucosamine)-L-alanyl-gamma-D-glutamyl-L-lysyl-D-alanyl-D-alanine | cytosol | 2.4.1.227 | A4G25_RS02165 | -
Undecaprenyl-diphospho-N-acetylmuramoyl-(N-acetylglucosamine)-L-alanyl-gamma-D-glutamyl-L-lysyl-D-alanyl-D-alanine:ammonia ligase (ADP-forming) | ATP + NH3 + Undecaprenyl-diphospho-N-acetylmuramoyl-(N-acetylglucosamine)-L-alanyl-gamma-D-glutamyl-L-lysyl-D-alanyl-D-alanine → ADP + Phosphate + H+ + Undecaprenyl-diphospho-N-acetylmuramoyl-(N-acetylglucosamine)-L-alanyl-D-isoglutaminyl-L-lysyl-D-alanyl-D-alanine | cytosol | 6.3.5.- | A4G25_RS02675 | -

Genes: A4G25_RS02165, A4G25_RS03420, A4G25_RS02675, A4G25_RS06035